Pathway: Biosynthesis of cofactors - Sphingomonas lutea
KEGG pathway slut01240
Organism: Sphingomonas lutea (Prokaryotes > Bacteria > Alphaproteobacteria > Sphingomonas)
Derived from the reference map by orthology, which does not show that the pathway is active here.
Only part of this genome's gene assignments is listed here.
Class: Pathway map

Pyrimidine ribonucleotide biosynthesis, UMP => UDP/UTP,CDP/CTP (module M00052, complete in this genome)
Step 1: UMP <=> UDP. ATP + UMP <=> ADP + UDP (R00158, EC 2.7.4.22). Catalysed by uridylate kinase: H9L13_08160.
Step 2: UDP <=> UTP. ATP + UDP <=> ADP + UTP (R00156, EC 2.7.4.6). Catalysed by nucleoside-diphosphate kinase: ndk (H9L13_08485).
Step 3: UTP => CTP. ATP + UTP + Ammonia <=> ADP + Orthophosphate + CTP (R00571, EC 6.3.4.2). Catalysed by CTP synthase: H9L13_08660. Alternatively: ATP + UTP + L-Glutamine + H2O <=> ADP + Orthophosphate + CTP + L-Glutamate (R00573, EC 6.3.4.2). Catalysed by CTP synthase: H9L13_08660.
Step 4: CTP <=> CDP. ATP + CDP <=> ADP + CTP (R00570, EC 2.7.4.6). Catalysed by nucleoside-diphosphate kinase: ndk.

Pantothenate biosynthesis, valine/L-aspartate => pantothenate (module M00119, complete in this genome)
Step 1: L-Valine <=> 3-Methyl-2-oxobutanoic acid. L-Valine + 2-Oxoglutarate <=> 3-Methyl-2-oxobutanoic acid + L-Glutamate (R01214, EC 2.6.1.42). Catalysed by branched-chain amino acid aminotransferase: H9L13_09570, H9L13_11645.
Step 2: 3-Methyl-2-oxobutanoic acid => 2-Dehydropantoate. 5,10-Methylenetetrahydrofolate + 3-Methyl-2-oxobutanoic acid + H2O <=> Tetrahydrofolate + 2-Dehydropantoate (R01226, EC 2.1.2.11). Catalysed by 3-methyl-2-oxobutanoate hydroxymethyltransferase: panB (H9L13_12170).
Step 3: 2-Dehydropantoate => (R)-Pantoate. (R)-Pantoate + NADP+ <=> 2-Dehydropantoate + NADPH + H+ (R02472, EC 1.1.1.169). Catalysed by 2-dehydropantoate 2-reductase: H9L13_00260.
Step 4: New starting compound: L-Aspartate => beta-Alanine. L-Aspartate <=> beta-Alanine + CO2 (R00489, EC 4.1.1.11). Catalysed by aspartate 1-decarboxylase: H9L13_07505.
Step 5: (R)-Pantoate + beta-Alanine => Pantothenate. ATP + (R)-Pantoate + beta-Alanine <=> AMP + Diphosphate + Pantothenate (R02473, EC 6.3.2.1). Catalysed by pantoate--beta-alanine ligase: H9L13_03295.

Molybdenum cofactor biosynthesis, GTP => molybdenum cofactor (module M00880, complete in this genome)
Step 1: GTP => (8S)-3',8-Cyclo-7,8-dihydroguanosine 5'-triphosphate. GTP + S-Adenosyl-L-methionine + Reduced acceptor <=> (8S)-3',8-Cyclo-7,8-dihydroguanosine 5'-triphosphate + 5'-Deoxyadenosine + L-Methionine + Acceptor (R09394, EC 4.1.99.22). Catalysed by GTP 3',8-cyclase: moaA (H9L13_09520).
Step 2: (8S)-3',8-Cyclo-7,8-dihydroguanosine 5'-triphosphate => Precursor Z. (8S)-3',8-Cyclo-7,8-dihydroguanosine 5'-triphosphate + H2O <=> Precursor Z + Diphosphate (R11372, EC 4.6.1.17). Catalysed by cyclic pyranopterin monophosphate synthase: moaC (H9L13_09445).
Step 3: Precursor Z => Molybdopterin. Precursor Z + 2 Thiocarboxy-[sulfur-carrier protein] <=> Molybdopterin + 2 Sulfur-carrier protein (R09395, EC 2.8.1.12). Catalysed by molybdopterin synthase catalytic subunit: H9L13_09435.
Step 4: Molybdopterin => Adenylated molybdopterin. ATP + Molybdopterin <=> Diphosphate + Adenylated molybdopterin (R09726, EC 2.7.7.75). Catalysed by molybdopterin adenylyltransferase: moaB (H9L13_09440).
Step 5: Adenylated molybdopterin => Molybdoenzyme molybdenum cofactor. Adenylated molybdopterin + Molybdate <=> Molybdoenzyme molybdenum cofactor + AMP + H2O (R09735, EC 2.10.1.1). Catalysed by molybdopterin molybdotransferase: H9L13_09450.

Adenine ribonucleotide biosynthesis, IMP => ADP,ATP (module M00049, complete in this genome)
Step 1: IMP => N6-(1,2-Dicarboxyethyl)-AMP. GTP + IMP + L-Aspartate <=> GDP + Orthophosphate + N6-(1,2-Dicarboxyethyl)-AMP (R01135, EC 6.3.4.4). Catalysed by adenylosuccinate synthase: H9L13_12280.
Step 2: N6-(1,2-Dicarboxyethyl)-AMP => AMP. N6-(1,2-Dicarboxyethyl)-AMP <=> Fumarate + AMP (R01083, EC 4.3.2.2). Catalysed by adenylosuccinate lyase: H9L13_10210.
Step 3: AMP => ADP. ATP + AMP <=> 2 ADP (R00127, EC 2.7.4.3). Catalysed by adenylate kinase: H9L13_11490.
Step 4: ADP => ATP. ATP + NDP <=> ADP + Nucleoside triphosphate (R00331, EC 2.7.4.6). Catalysed by nucleoside-diphosphate kinase: ndk.

Lipoic acid biosynthesis, plants and bacteria, octanoyl-ACP => dihydrolipoyl-E2/H (module M00881, complete in this genome)
Step 1: Octanoyl-[acp] => [Lipoyl-carrier protein E2]-N6-octanoyl-L-lysine. Octanoyl-[acp] + Lipoyl-carrier protein E2 <=> [Lipoyl-carrier protein E2]-N6-octanoyl-L-lysine + Acyl-carrier protein (R12427, EC 2.3.1.181). Catalysed by lipoyl(octanoyl) transferase: lipB (H9L13_09720).
Step 2: [Lipoyl-carrier protein E2]-N6-octanoyl-L-lysine => Enzyme N6-(dihydrolipoyl)lysine. [Lipoyl-carrier protein E2]-N6-octanoyl-L-lysine + [Fe-S] cluster scaffold protein carrying a [4Fe-4S]2+ cluster + 2 S-Adenosyl-L-methionine + 2 Reduced [2Fe-2S] ferredoxin + 8 H+ <=> Enzyme N6-(dihydrolipoyl)lysine + [Fe-S] cluster scaffold protein + 2 Hydrogen sulfide + 4 Fe2+ + 2 L-Methionine + 2 5'-Deoxyadenosine + 2 Oxidized [2Fe-2S] ferredoxin (R12423, EC 2.8.1.8). Catalysed by lipoyl synthase: lipA (H9L13_07945).
Step 3: From the substrate of step 1: Octanoyl-[acp] => [Glycine cleavage system H]-N6-octanoyl-L-lysine. Octanoyl-[acp] + Glycine cleavage system H <=> [Glycine cleavage system H]-N6-octanoyl-L-lysine + Acyl-carrier protein (R12428, EC 2.3.1.181). Catalysed by lipoyl(octanoyl) transferase: lipB.
Step 4: [Glycine cleavage system H]-N6-octanoyl-L-lysine => Dihydrolipoylprotein. [Glycine cleavage system H]-N6-octanoyl-L-lysine + [Fe-S] cluster scaffold protein carrying a [4Fe-4S]2+ cluster + 2 S-Adenosyl-L-methionine + 2 Reduced [2Fe-2S] ferredoxin + 8 H+ <=> Dihydrolipoylprotein + [Fe-S] cluster scaffold protein + 2 Hydrogen sulfide + 4 Fe2+ + 2 L-Methionine + 2 5'-Deoxyadenosine + 2 Oxidized [2Fe-2S] ferredoxin (R12424, EC 2.8.1.8). Catalysed by lipoyl synthase: lipA.

Glutathione biosynthesis, glutamate => glutathione (module M00118, complete in this genome)
Step 1: L-Glutamate => gamma-L-Glutamyl-L-cysteine. ATP + L-Glutamate + L-Cysteine <=> ADP + Orthophosphate + gamma-L-Glutamyl-L-cysteine (R00894, EC 6.3.2.2). Catalysed by glutamate---cysteine ligase: H9L13_04035.
Step 2: gamma-L-Glutamyl-L-cysteine => Glutathione. ATP + gamma-L-Glutamyl-L-cysteine + Glycine <=> ADP + Orthophosphate + Glutathione (R00497, EC 6.3.2.3). Catalysed by glutathione synthase: H9L13_02090, gshB (H9L13_06095).

Riboflavin biosynthesis, plants and bacteria, GTP => riboflavin/FMN/FAD (module M00125, partly present)
Step 1: GTP => 2,5-Diamino-6-(5-phospho-D-ribosylamino)pyrimidin-4(3H)-one. GTP + 4 H2O <=> Formate + 2,5-Diamino-6-(5-phospho-D-ribosylamino)pyrimidin-4(3H)-one + 2 Orthophosphate (R00425, EC 3.5.4.25). Catalysed by GTP cyclohydrolase II: ribA (H9L13_01435); 3,4-dihydroxy 2-butanone 4-phosphate synthase / GTP cyclohydrolase II: ribB (H9L13_01745).
Step 2: 2,5-Diamino-6-(5-phospho-D-ribosylamino)pyrimidin-4(3H)-one => 5-Amino-6-(5'-phosphoribosylamino)uracil. 2,5-Diamino-6-(5-phospho-D-ribosylamino)pyrimidin-4(3H)-one + H2O <=> 5-Amino-6-(5'-phosphoribosylamino)uracil + Ammonia (R03459, EC 3.5.4.26). Catalysed by diaminohydroxyphosphoribosylaminopyrimidine deaminase / 5-amino-6-(5-phosphoribosylamino)uracil reductase: ribD (H9L13_01735).
Step 3: 5-Amino-6-(5'-phosphoribosylamino)uracil => 5-Amino-6-(5'-phospho-D-ribitylamino)uracil. 5-Amino-6-(5'-phospho-D-ribitylamino)uracil + NADP+ <=> 5-Amino-6-(5'-phosphoribosylamino)uracil + NADPH + H+ (R03458, EC 1.1.1.193). Catalysed by diaminohydroxyphosphoribosylaminopyrimidine deaminase / 5-amino-6-(5-phosphoribosylamino)uracil reductase: ribD.
Step 4: 5-Amino-6-(5'-phospho-D-ribitylamino)uracil => 5-Amino-6-(1-D-ribitylamino)uracil. Reaction R07280.
Step 5: New starting compound: D-Ribulose 5-phosphate => L-3,4-Dihydroxybutan-2-one 4-phosphate. D-Ribulose 5-phosphate <=> L-3,4-Dihydroxybutan-2-one 4-phosphate + Formate (R07281, EC 4.1.99.12). Catalysed by 3,4-dihydroxy 2-butanone 4-phosphate synthase / GTP cyclohydrolase II: ribB.
Step 6: 5-Amino-6-(1-D-ribitylamino)uracil + L-3,4-Dihydroxybutan-2-one 4-phosphate => 6,7-Dimethyl-8-(D-ribityl)lumazine. 5-Amino-6-(1-D-ribitylamino)uracil + L-3,4-Dihydroxybutan-2-one 4-phosphate <=> 6,7-Dimethyl-8-(D-ribityl)lumazine + 2 H2O + Orthophosphate (R04457, EC 2.5.1.78). Catalysed by 6,7-dimethyl-8-ribityllumazine synthase: H9L13_01750.
Step 7: 6,7-Dimethyl-8-(D-ribityl)lumazine => Riboflavin. 2 6,7-Dimethyl-8-(D-ribityl)lumazine <=> Riboflavin + 5-Amino-6-(1-D-ribitylamino)uracil (R00066, EC 2.5.1.9). Catalysed by riboflavin synthase: H9L13_01740.
Step 8: Riboflavin => FMN. ATP + Riboflavin <=> ADP + FMN (R00549, EC 2.7.1.26). Catalysed by riboflavin kinase / FMN adenylyltransferase: H9L13_04130.
Step 9: FMN => FAD. ATP + FMN <=> Diphosphate + FAD (R00161, EC 2.7.7.2). Catalysed by riboflavin kinase / FMN adenylyltransferase: H9L13_04130.

Pimeloyl-ACP biosynthesis, BioC-BioH pathway, malonyl-ACP => pimeloyl-ACP (module M00572, partly present)
Step 1: Malonyl-[acyl-carrier protein] => Malonyl-[acp] methyl ester. Reaction R09543.
Step 2: Malonyl-[acp] methyl ester => 3-Ketoglutaryl-[acp] methyl ester. Malonyl-[acp] methyl ester + Malonyl-[acyl-carrier protein] <=> 3-Ketoglutaryl-[acp] methyl ester + CO2 + Acyl-carrier protein (R10115, EC 2.3.1.179). Catalysed by 3-oxoacyl-[acyl-carrier-protein] synthase II: fabF (H9L13_06165).
Step 3: 3-Ketoglutaryl-[acp] methyl ester => 3-Hydroxyglutaryl-[acp] methyl ester. 3-Ketoglutaryl-[acp] methyl ester + NADPH + H+ <=> 3-Hydroxyglutaryl-[acp] methyl ester + NADP+ (R10116, EC 1.1.1.100). Catalysed by 3-oxoacyl-[acyl-carrier protein] reductase: H9L13_04850, fabG (H9L13_10230).
Step 4: 3-Hydroxyglutaryl-[acp] methyl ester => Enoylglutaryl-[acp] methyl ester. 3-Hydroxyglutaryl-[acp] methyl ester <=> Enoylglutaryl-[acp] methyl ester + H2O (R10117, EC 4.2.1.59). Catalysed by 3-hydroxyacyl-[acyl-carrier-protein] dehydratase: fabZ (H9L13_08120).
Step 5: Enoylglutaryl-[acp] methyl ester => Glutaryl-[acp] methyl ester. Enoylglutaryl-[acp] methyl ester + NADPH + H+ <=> Glutaryl-[acp] methyl ester + NADP+ (R10118, EC 1.3.1.10). Catalysed by enoyl-[acyl-carrier protein] reductase I: fabI (H9L13_12295).
Step 6: Glutaryl-[acp] methyl ester => 3-Ketopimeloyl-[acp] methyl ester. Glutaryl-[acp] methyl ester + Malonyl-[acyl-carrier protein] <=> 3-Ketopimeloyl-[acp] methyl ester + CO2 + Acyl-carrier protein (R10119, EC 2.3.1.179). Catalysed by 3-oxoacyl-[acyl-carrier-protein] synthase II: fabF.
Step 7: 3-Ketopimeloyl-[acp] methyl ester => 3-Hydroxypimeloyl-[acp] methyl ester. 3-Ketopimeloyl-[acp] methyl ester + NADPH + H+ <=> 3-Hydroxypimeloyl-[acp] methyl ester + NADP+ (R10120, EC 1.1.1.100). Catalysed by 3-oxoacyl-[acyl-carrier protein] reductase: H9L13_04850, fabG.
Step 8: 3-Hydroxypimeloyl-[acp] methyl ester => Enoylpimeloyl-[acp] methyl ester. 3-Hydroxypimeloyl-[acp] methyl ester <=> Enoylpimeloyl-[acp] methyl ester + H2O (R10121, EC 4.2.1.59). Catalysed by 3-hydroxyacyl-[acyl-carrier-protein] dehydratase: fabZ.
Step 9: Enoylpimeloyl-[acp] methyl ester => Pimeloyl-[acyl-carrier protein] methyl ester. Enoylpimeloyl-[acp] methyl ester + NADPH + H+ <=> Pimeloyl-[acyl-carrier protein] methyl ester + NADP+ (R10122, EC 1.3.1.10). Catalysed by enoyl-[acyl-carrier protein] reductase I: fabI.
Step 10: Pimeloyl-[acyl-carrier protein] methyl ester => Pimeloyl-[acyl-carrier protein]. Reaction R09725.

Heme biosynthesis, plants and bacteria, glutamate => heme (module M00121, partly present)
Step 1: L-Glutamate => L-Glutamyl-tRNA(Glu). tRNA(Glu) + L-Glutamate + ATP <=> L-Glutamyl-tRNA(Glu) + Diphosphate + AMP (R05578, EC 6.1.1.17). Catalysed by glutamyl-tRNA synthetase: H9L13_01720, H9L13_08695.
Step 2: L-Glutamyl-tRNA(Glu) => (S)-4-Amino-5-oxopentanoate. Reaction R04109.
Step 3: (S)-4-Amino-5-oxopentanoate => 5-Aminolevulinate. Reaction R02272.
Step 4: 5-Aminolevulinate => Porphobilinogen. 2 5-Aminolevulinate <=> Porphobilinogen + 2 H2O (R00036, EC 4.2.1.24). Catalysed by porphobilinogen synthase: hemB (H9L13_04980).
Step 5: Porphobilinogen => Hydroxymethylbilane. 4 Porphobilinogen + H2O <=> Hydroxymethylbilane + 4 Ammonia (R00084, EC 2.5.1.61). Catalysed by hydroxymethylbilane synthase: hemC (H9L13_01360).
Step 6: Hydroxymethylbilane => Uroporphyrinogen III. Hydroxymethylbilane <=> Uroporphyrinogen III + H2O (R03165, EC 4.2.1.75). Catalysed by uroporphyrinogen-III synthase: H9L13_01365.
Step 7: Uroporphyrinogen III => Coproporphyrinogen III. Reaction R03197.
Step 8: Coproporphyrinogen III => Protoporphyrinogen IX. Coproporphyrinogen III + Oxygen <=> Protoporphyrinogen IX + 2 CO2 + 2 H2O (R03220, EC 1.3.3.3). Catalysed by coproporphyrinogen III oxidase: hemF (H9L13_09705). Alternatively: Coproporphyrinogen III + 2 S-Adenosyl-L-methionine <=> Protoporphyrinogen IX + 2 CO2 + 2 L-Methionine + 2 5'-Deoxyadenosine (R06895, EC 1.3.98.3). Catalysed by oxygen-independent coproporphyrinogen III oxidase: hemN (H9L13_09525).
Step 9: Protoporphyrinogen IX => Protoporphyrin. Reaction R03222 or R09489 or R12605.
Step 10: Protoporphyrin => Heme. Protoporphyrin + Fe2+ <=> Heme + 2 H+ (R00310, EC 4.98.1.1). Catalysed by protoporphyrin/coproporphyrin ferrochelatase: H9L13_00200.

Tetrahydrofolate biosynthesis, mediated by ribA and trpF, GTP => THF (module M00840, partly present)
Step 1: GTP => 2,5-Diamino-6-(5-phospho-D-ribosylamino)pyrimidin-4(3H)-one. Reaction R00425 (ribA, ribB), as in step 1 of module M00125.
Step 2: 2,5-Diamino-6-(5-phospho-D-ribosylamino)pyrimidin-4(3H)-one => Dihydroneopterin phosphate. Reaction R11072.
Step 3: Dihydroneopterin phosphate => 7,8-Dihydroneopterin. Reaction R04621.
Step 4: 7,8-Dihydroneopterin => 6-(Hydroxymethyl)-7,8-dihydropterin. 7,8-Dihydroneopterin <=> Glycolaldehyde + 6-(Hydroxymethyl)-7,8-dihydropterin (R03504, EC 4.1.2.25). Catalysed by 7,8-dihydroneopterin aldolase/epimerase/oxygenase: H9L13_05890.
Step 5: 6-(Hydroxymethyl)-7,8-dihydropterin => 6-Hydroxymethyl-7,8-dihydropterin diphosphate. ATP + 6-(Hydroxymethyl)-7,8-dihydropterin <=> AMP + 6-Hydroxymethyl-7,8-dihydropterin diphosphate (R03503, EC 2.7.6.3). Catalysed by 2-amino-4-hydroxy-6-hydroxymethyldihydropteridine diphosphokinase: folK (H9L13_09180).
Step 6: From the product of step 4: 6-(Hydroxymethyl)-7,8-dihydropterin => Dihydropteroate. 6-(Hydroxymethyl)-7,8-dihydropterin + 4-Aminobenzoate <=> Dihydropteroate + H2O (R03066, EC 2.5.1.15). Catalysed by dihydropteroate synthase: folP (H9L13_09295).
Step 7: From the product of step 5: 6-Hydroxymethyl-7,8-dihydropterin diphosphate => Dihydropteroate. 6-Hydroxymethyl-7,8-dihydropterin diphosphate + 4-Aminobenzoate <=> Diphosphate + Dihydropteroate (R03067, EC 2.5.1.15). Catalysed by dihydropteroate synthase: folP.
Step 8: Dihydropteroate => Dihydrofolate. ATP + Dihydropteroate + L-Glutamate <=> ADP + Orthophosphate + Dihydrofolate (R02237, EC 6.3.2.12, 6.3.2.17). Catalysed by dihydrofolate synthase / folylpolyglutamate synthase: H9L13_10455.
Step 9: Dihydrofolate <=> Tetrahydrofolate. Tetrahydrofolate + NAD+ <=> Dihydrofolate + NADH + H+ (R00936, EC 1.5.1.3). Catalysed by dihydrofolate reductase: H9L13_11480. Alternatively: Tetrahydrofolate + NADP+ <=> Dihydrofolate + NADPH + H+ (R00939, EC 1.5.1.3). Catalysed by dihydrofolate reductase: H9L13_11480.

De novo pyrimidine biosynthesis, glutamine (+ PRPP) => UMP (module M00051, partly present)
Step 1: L-Glutamine => Carbamoyl phosphate. 2 ATP + L-Glutamine + HCO3- + H2O <=> 2 ADP + Orthophosphate + L-Glutamate + Carbamoyl phosphate (R00575, EC 6.3.5.5). Catalysed by carbamoyl-phosphate synthase large subunit: carB (H9L13_07605); carbamoyl-phosphate synthase small subunit: carA (H9L13_07590).
Step 2: Carbamoyl phosphate => N-Carbamoyl-L-aspartate. Carbamoyl phosphate + L-Aspartate <=> Orthophosphate + N-Carbamoyl-L-aspartate (R01397, EC 2.1.3.2). Catalysed by aspartate carbamoyltransferase catalytic subunit: H9L13_06975.
Step 3: N-Carbamoyl-L-aspartate => (S)-Dihydroorotate. (S)-Dihydroorotate + H2O <=> N-Carbamoyl-L-aspartate (R01993, EC 3.5.2.3). Catalysed by dihydroorotase: pyrC (H9L13_02260).
Step 4: (S)-Dihydroorotate => Orotate. (S)-Dihydroorotate + Quinone <=> Orotate + Hydroquinone (R01868, EC 1.3.5.2). Catalysed by dihydroorotate dehydrogenase: H9L13_00790.
Step 5: Orotate + 5-Phospho-alpha-D-ribose 1-diphosphate => Orotidine 5'-phosphate. Orotidine 5'-phosphate + Diphosphate <=> Orotate + 5-Phospho-alpha-D-ribose 1-diphosphate (R01870, EC 2.4.2.10). Catalysed by orotate phosphoribosyltransferase: H9L13_02705.
Step 6: Orotidine 5'-phosphate => UMP. Orotidine 5'-phosphate <=> UMP + CO2 (R00965, EC 4.1.1.23). Catalysed by orotidine-5'-phosphate decarboxylase: pyrF (H9L13_10445).

Ubiquinone biosynthesis, prokaryotes, chorismate (+ polyprenyl-PP) => ubiquinol (module M00117, partly present)
Step 1: Chorismate <=> 4-Hydroxybenzoate. Reaction R01302.
Step 2: 4-Hydroxybenzoate + all-trans-Polyprenyl diphosphate => 4-Hydroxy-3-polyprenylbenzoate. all-trans-Polyprenyl diphosphate + 4-Hydroxybenzoate <=> 4-Hydroxy-3-polyprenylbenzoate + Diphosphate (R05000, EC 2.5.1.39). Catalysed by 4-hydroxybenzoate polyprenyltransferase: H9L13_04045.
Step 3: 4-Hydroxy-3-polyprenylbenzoate => 2-Polyprenylphenol. Reaction R04985.
Step 4: 2-Polyprenylphenol => 2-Polyprenyl-6-hydroxyphenol. Reaction R08768.
Step 5: 2-Polyprenyl-6-hydroxyphenol => 2-Polyprenyl-6-methoxyphenol. 2-Polyprenyl-6-hydroxyphenol + S-Adenosyl-L-methionine <=> 2-Polyprenyl-6-methoxyphenol + S-Adenosyl-L-homocysteine (R08769, EC 2.1.1.222). Catalysed by 2-polyprenyl-6-hydroxyphenyl methylase / 3-demethylubiquinone-9 3-methyltransferase: ubiG (H9L13_03765).
Step 6: 2-Polyprenyl-6-methoxyphenol => 2-Methoxy-6-all-trans-polyprenyl-1,4-benzoquinol. 2-Polyprenyl-6-methoxyphenol + Oxygen <=> 2-Methoxy-6-all-trans-polyprenyl-1,4-benzoquinol + H2O (R12658, EC 1.14.13.-). Catalysed by 2-octaprenyl-6-methoxyphenol hydroxylase: H9L13_01410.
Step 7: 2-Methoxy-6-all-trans-polyprenyl-1,4-benzoquinol => 5-Methoxy-2-methyl-3-(all-trans-polyprenyl)benzene-1,4-diol. S-Adenosyl-L-methionine + 2-Methoxy-6-all-trans-polyprenyl-1,4-benzoquinol <=> S-Adenosyl-L-homocysteine + 5-Methoxy-2-methyl-3-(all-trans-polyprenyl)benzene-1,4-diol (R09737, EC 2.1.1.201). Catalysed by demethylmenaquinone methyltransferase / 2-methoxy-6-polyprenyl-1,4-benzoquinol methylase: H9L13_09060.
Step 8: 5-Methoxy-2-methyl-3-(all-trans-polyprenyl)benzene-1,4-diol => 3-Demethylubiquinol. 5-Methoxy-2-methyl-3-(all-trans-polyprenyl)benzene-1,4-diol + Reduced acceptor + Oxygen <=> 3-Demethylubiquinol + Acceptor + H2O (R12067, EC 1.14.99.60). Catalysed by 3-demethoxyubiquinol 3-hydroxylase: H9L13_03870.
Step 9: 3-Demethylubiquinol => Ubiquinol. S-Adenosyl-L-methionine + 3-Demethylubiquinol <=> S-Adenosyl-L-homocysteine + Ubiquinol (R12657, EC 2.1.1.64). Catalysed by 2-polyprenyl-6-hydroxyphenyl methylase / 3-demethylubiquinone-9 3-methyltransferase: ubiG.

NAD biosynthesis, tryptophan => quinolinate => NAD (module M00912, partly present)
Step 1: L-Tryptophan => L-Formylkynurenine. L-Tryptophan + Oxygen <=> L-Formylkynurenine (R00678, EC 1.13.11.11). Catalysed by tryptophan 2,3-dioxygenase: H9L13_01805.
Step 2: L-Formylkynurenine => L-Kynurenine. Reaction R01959.
Step 3: L-Kynurenine => 3-Hydroxy-L-kynurenine. Reaction R01960.
Step 4: 3-Hydroxy-L-kynurenine => 3-Hydroxyanthranilate. 3-Hydroxy-L-kynurenine + H2O <=> 3-Hydroxyanthranilate + L-Alanine (R02668, EC 3.7.1.3). Catalysed by kynureninase: kynU (H9L13_10605).
Step 5: 3-Hydroxyanthranilate => 2-Amino-3-carboxymuconate semialdehyde. Reaction R02665.
Step 6: 2-Amino-3-carboxymuconate semialdehyde => Quinolinate. Quinolinate + H2O <=> 2-Amino-3-carboxymuconate semialdehyde (R04293). Non-enzymatic.
Step 7: Quinolinate => Nicotinate D-ribonucleotide. Nicotinate D-ribonucleotide + Diphosphate + CO2 <=> Quinolinate + 5-Phospho-alpha-D-ribose 1-diphosphate (R03348, EC 2.4.2.19). Catalysed by nicotinate-nucleotide pyrophosphorylase (carboxylating): nadC (H9L13_05460).
Step 8: Nicotinate D-ribonucleotide => Deamino-NAD+. ATP + Nicotinate D-ribonucleotide <=> Diphosphate + Deamino-NAD+ (R03005, EC 2.7.7.18). Catalysed by nicotinate-nucleotide adenylyltransferase: H9L13_03830.
Step 9: Deamino-NAD+ => NAD+. ATP + Deamino-NAD+ + Ammonia <=> AMP + Diphosphate + NAD+ (R00189, EC 6.3.1.5). Catalysed by NAD+ synthase: H9L13_01710.

C1-unit interconversion, prokaryotes (module M00140, partly present)
Step 1: Tetrahydrofolate => 5,10-Methylenetetrahydrofolate. 5,10-Methylenetetrahydrofolate + Glycine + H2O <=> Tetrahydrofolate + L-Serine (R00945, EC 2.1.2.1). Catalysed by glycine hydroxymethyltransferase: H9L13_09140.
Step 2: 5,10-Methylenetetrahydrofolate <=> 5,10-Methenyltetrahydrofolate. 5,10-Methylenetetrahydrofolate + NADP+ <=> 5,10-Methenyltetrahydrofolate + NADPH (R01220, EC 1.5.1.5). Catalysed by methylenetetrahydrofolate dehydrogenase (NADP+) / methenyltetrahydrofolate cyclohydrolase: folD (H9L13_00920).
Step 3: 5,10-Methenyltetrahydrofolate <=> 10-Formyltetrahydrofolate. 5,10-Methenyltetrahydrofolate + H2O <=> 10-Formyltetrahydrofolate + H+ (R01655, EC 3.5.4.9). Catalysed by methylenetetrahydrofolate dehydrogenase (NADP+) / methenyltetrahydrofolate cyclohydrolase: folD.
Step 4: 10-Formyltetrahydrofolate => Tetrahydrofolate. Reaction R00943.

Coenzyme A biosynthesis, pantothenate => CoA (module M00120, partly present)
Step 1: Pantothenate => D-4'-Phosphopantothenate. ATP + Pantothenate <=> ADP + D-4'-Phosphopantothenate (R03018, EC 2.7.1.33). Catalysed by type III pantothenate kinase: H9L13_08735.
Step 2: D-4'-Phosphopantothenate => (R)-4'-Phosphopantothenoyl-L-cysteine. Reaction R04230 or R04231.
Step 3: (R)-4'-Phosphopantothenoyl-L-cysteine => Pantetheine 4'-phosphate. Reaction R03269.
Step 4: Pantetheine 4'-phosphate => Dephospho-CoA. ATP + Pantetheine 4'-phosphate <=> Diphosphate + Dephospho-CoA (R03035, EC 2.7.7.3). Catalysed by pantetheine-phosphate adenylyltransferase: coaD (H9L13_05675).
Step 5: Dephospho-CoA => CoA. ATP + Dephospho-CoA <=> ADP + CoA (R00130, EC 2.7.1.24). Catalysed by dephospho-CoA kinase: H9L13_01525.

Thiamine biosynthesis, archaea, AIR (+ NAD+) => TMP/TPP (module M00896, partly present)
Step 1: Glycine + NAD+ => ADP-5-ethyl-4-methylthiazole-2-carboxylate. Reaction R12026.
Step 2: ADP-5-ethyl-4-methylthiazole-2-carboxylate => 2-(2-Carboxy-4-methylthiazol-5-yl)ethyl phosphate. Reaction R10711.
Step 3: New starting compound: Aminoimidazole ribotide => 4-Amino-2-methyl-5-(phosphooxymethyl)pyrimidine. Aminoimidazole ribotide + S-Adenosyl-L-methionine <=> 4-Amino-2-methyl-5-(phosphooxymethyl)pyrimidine + 5'-Deoxyadenosine + L-Methionine + Formate + CO (R03472, EC 4.1.99.17). Catalysed by phosphomethylpyrimidine synthase: thiC (H9L13_01135).
Step 4: 4-Amino-2-methyl-5-(phosphooxymethyl)pyrimidine => 4-Amino-5-hydroxymethyl-2-methylpyrimidine diphosphate. ATP + 4-Amino-2-methyl-5-(phosphooxymethyl)pyrimidine <=> ADP + 4-Amino-5-hydroxymethyl-2-methylpyrimidine diphosphate (R04509, EC 2.7.4.7). Catalysed by hydroxymethylpyrimidine/phosphomethylpyrimidine kinase: thiD (H9L13_09310).
Step 5: 4-Amino-5-hydroxymethyl-2-methylpyrimidine diphosphate + 2-(2-Carboxy-4-methylthiazol-5-yl)ethyl phosphate => Thiamin monophosphate. 4-Amino-5-hydroxymethyl-2-methylpyrimidine diphosphate + 2-(2-Carboxy-4-methylthiazol-5-yl)ethyl phosphate <=> Thiamin monophosphate + Diphosphate + CO2 (R10712, EC 2.5.1.3). Catalysed by thiamine-phosphate pyrophosphorylase: H9L13_08855.
Step 6: Thiamin monophosphate => Thiamin diphosphate. Reaction R00617.

Further reactions
* 1,4-Dihydroxy-2-naphthoyl-CoA => 1,4-Dihydroxy-2-naphthoate. 1,4-Dihydroxy-2-naphthoyl-CoA + H2O <=> 1,4-Dihydroxy-2-naphthoate + CoA (R07262, EC 3.1.2.28). Catalysed by 1,4-dihydroxy-2-naphthoyl-CoA hydrolase: H9L13_05220.
* Hydrogenobyrinate a,c diamide => Cob(II)yrinate a,c diamide. Hydrogenobyrinate a,c diamide + Cobalt ion + ATP + H2O <=> Cob(II)yrinate a,c diamide + Orthophosphate + ADP + H+ (R05227, EC 6.6.1.2). Catalysed by cobaltochelatase CobS: cobS (H9L13_00435); cobaltochelatase CobT: cobT (H9L13_00430).
* 1-Deoxy-D-xylulose 5-phosphate + Iminoglycine + Thiocarboxy-[sulfur-carrier protein] => 2-[(2R,5Z)-2-Carboxy-4-methylthiazol-5(2H)-ylidene]ethyl phosphate. 1-Deoxy-D-xylulose 5-phosphate + Iminoglycine + Thiocarboxy-[sulfur-carrier protein] <=> 2-[(2R,5Z)-2-Carboxy-4-methylthiazol-5(2H)-ylidene]ethyl phosphate + Sulfur-carrier protein + 2 H2O (R10247, EC 2.8.1.10). Catalysed by thiazole synthase: H9L13_03500.
* Demethylmenaquinol => Menaquinol. Demethylmenaquinol + S-Adenosyl-L-methionine <=> Menaquinol + S-Adenosyl-L-homocysteine (R09736, EC 2.1.1.163). Catalysed by demethylmenaquinone methyltransferase / 2-methoxy-6-polyprenyl-1,4-benzoquinol methylase: H9L13_09060.
* Cob(II)yrinate a,c diamide => Adenosyl cobyrinate a,c diamide. 2 ATP + 2 Cob(II)yrinate a,c diamide + [Reduced NADPH---hemoprotein reductase] <=> 2 Triphosphate + 2 Adenosyl cobyrinate a,c diamide + [Oxidized NADPH---hemoprotein reductase] (R12184, EC 2.5.1.17). Catalysed by cob(I)alamin adenosyltransferase: H9L13_00900.
* Coproporphyrin III => Fe-coproporphyrin III. Fe-coproporphyrin III + 2 H+ <=> Coproporphyrin III + Fe2+ (R11329, EC 4.99.1.9). Catalysed by protoporphyrin/coproporphyrin ferrochelatase: H9L13_00200.
* Glycine => 5-Aminolevulinate. Succinyl-CoA + Glycine <=> 5-Aminolevulinate + CoA + CO2 (R00830, EC 2.3.1.37). Catalysed by 5-aminolevulinate synthase: hemA (H9L13_09130).
* D-Glucose 1-phosphate => UDP-glucose. UTP + D-Glucose 1-phosphate <=> Diphosphate + UDP-glucose (R00289, EC 2.7.7.9). Catalysed by UTP--glucose-1-phosphate uridylyltransferase: H9L13_00875.
* UDP-glucose => UDP-glucuronate. UDP-glucose + H2O + 2 NAD+ <=> UDP-glucuronate + 2 NADH + 2 H+ (R00286, EC 1.1.1.22). Catalysed by UDPglucose 6-dehydrogenase: H9L13_09890.
* 2-Oxo-3-hydroxy-4-phosphobutanoate <=> O-Phospho-4-hydroxy-L-threonine. O-Phospho-4-hydroxy-L-threonine + 2-Oxoglutarate <=> 2-Oxo-3-hydroxy-4-phosphobutanoate + L-Glutamate (R05085, EC 2.6.1.52). Catalysed by phosphoserine aminotransferase: H9L13_12255.
* 3-Amino-2-oxopropyl phosphate => Pyridoxine phosphate. 3-Amino-2-oxopropyl phosphate + 1-Deoxy-D-xylulose 5-phosphate <=> Pyridoxine phosphate + Orthophosphate + 2 H2O (R05838, EC 2.6.99.2). Catalysed by pyridoxine 5-phosphate synthase: H9L13_02690.
* Pyridoxine phosphate => Pyridoxal phosphate. Pyridoxine phosphate + Oxygen <=> Hydrogen peroxide + Pyridoxal phosphate (R00278, EC 1.4.3.5). Catalysed by pyridoxamine 5'-phosphate oxidase: pdxH (H9L13_12315).
* Iminoaspartate => Quinolinate. Quinolinate + 2 H2O + Orthophosphate <=> Iminoaspartate + Glycerone phosphate (R04292, EC 2.5.1.72). Catalysed by quinolinate synthase: nadA (H9L13_03620).
* Heme => Heme O. Heme + H2O + trans,trans-Farnesyl diphosphate <=> Heme O + Diphosphate (R07411, EC 2.5.1.141). Catalysed by heme o synthase: H9L13_02745.
* Heme O => Heme A. Heme O + H2O + 2 Acceptor <=> Heme A + 2 Reduced acceptor (R07412, EC 1.17.99.9). Catalysed by heme a synthase: H9L13_09615.
* GTP => 7,8-Dihydroneopterin 3'-triphosphate. GTP + H2O <=> 7,8-Dihydroneopterin 3'-triphosphate + Formate (R00424, EC 3.5.4.16). Catalysed by GTP cyclohydrolase IA: folE (H9L13_05325).
* 4-Methyl-5-(2-phosphooxyethyl)thiazole + 4-Amino-5-hydroxymethyl-2-methylpyrimidine diphosphate => Thiamin monophosphate. 4-Amino-5-hydroxymethyl-2-methylpyrimidine diphosphate + 4-Methyl-5-(2-phosphooxyethyl)thiazole <=> Diphosphate + Thiamin monophosphate (R03223, EC 2.5.1.3). Catalysed by thiamine-phosphate pyrophosphorylase: H9L13_08855.
* NAD+ => NADP+. ATP + NAD+ <=> ADP + NADP+ (R00104, EC 2.7.1.23). Catalysed by NAD+ kinase: H9L13_07435.
* Dihydrofolate <=> Folate. Dihydrofolate + NAD+ <=> Folate + NADH + H+ (R02235, EC 1.5.1.3). Catalysed by dihydrofolate reductase: H9L13_11480.
* Folate => Tetrahydrofolate. Tetrahydrofolate + 2 NAD+ <=> Folate + 2 NADH + 2 H+ (R00937, EC 1.5.1.3). Catalysed by dihydrofolate reductase: H9L13_11480.
* Tetrahydrofolate <=> THF-L-glutamate. ATP + Tetrahydrofolate + L-Glutamate <=> ADP + Orthophosphate + THF-L-glutamate (R00942, EC 6.3.2.17). Catalysed by dihydrofolate synthase / folylpolyglutamate synthase: H9L13_10455.
* Folate => Tetrahydrofolate. Tetrahydrofolate + 2 NADP+ <=> Folate + 2 NADPH + 2 H+ (R00940, EC 1.5.1.3). Catalysed by dihydrofolate reductase: H9L13_11480.
* Dihydrofolate <=> Folate. Dihydrofolate + NADP+ <=> Folate + NADPH + H+ (R02236, EC 1.5.1.3). Catalysed by dihydrofolate reductase: H9L13_11480.
* UDP-glucuronate <=> UDP-D-galacturonate (R01385, EC 5.1.3.6). Catalysed by UDP-glucuronate 4-epimerase: H9L13_06605.
* 4-Amino-5-hydroxymethyl-2-methylpyrimidine => 4-Amino-2-methyl-5-(phosphooxymethyl)pyrimidine. ATP + 4-Amino-5-hydroxymethyl-2-methylpyrimidine <=> ADP + 4-Amino-2-methyl-5-(phosphooxymethyl)pyrimidine (R03471, EC 2.7.1.49). Catalysed by hydroxymethylpyrimidine/phosphomethylpyrimidine kinase: thiD.
* Enzyme N6-(dihydrolipoyl)lysine <=> Enzyme N6-(lipoyl)lysine. Enzyme N6-(dihydrolipoyl)lysine + NAD+ <=> Enzyme N6-(lipoyl)lysine + NADH + H+ (R07618, EC 1.8.1.4). Catalysed by dihydrolipoyl dehydrogenase: lpdA (H9L13_11670), lpdA (H9L13_11820).
* L-Methionine => S-Adenosyl-L-methionine. Orthophosphate + Diphosphate + S-Adenosyl-L-methionine <=> ATP + L-Methionine + H2O (R00177, EC 2.5.1.6). Catalysed by S-adenosylmethionine synthetase: H9L13_10750.
* Cob(I)alamin => Cobamide coenzyme. ATP + Cob(I)alamin <=> Triphosphate + Cobamide coenzyme (R01492, EC 2.5.1.17). Catalysed by cob(I)alamin adenosyltransferase: H9L13_00900.
* 3-(4-Hydroxyphenyl)pyruvate => Homogentisate. 3-(4-Hydroxyphenyl)pyruvate + Oxygen <=> Homogentisate + CO2 (R02521, EC 1.13.11.27). Catalysed by 4-hydroxyphenylpyruvate dioxygenase: hppD (H9L13_02210).
* L-Cysteine => [Enzyme]-S-sulfanylcysteine. [Enzyme]-cysteine + L-Cysteine <=> [Enzyme]-S-sulfanylcysteine + L-Alanine (R07460, EC 2.8.1.7). Catalysed by cysteine desulfurase: H9L13_07885, H9L13_07890.
* 7,8-Dihydrobiopterin => Tetrahydrobiopterin. Tetrahydrobiopterin + NADP+ <=> 7,8-Dihydrobiopterin + NADPH + H+ (R11765, EC 1.5.1.3). Catalysed by dihydrofolate reductase: H9L13_11480.
* THF-polyglutamate <=> THF-polyglutamate. ATP + THF-polyglutamate(n) + L-Glutamate <=> ADP + Orthophosphate + THF-polyglutamate(n+1) (R04241, EC 6.3.2.17). Catalysed by dihydrofolate synthase / folylpolyglutamate synthase: H9L13_10455.

Modules complete in this genome
* Adenine ribonucleotide biosynthesis, IMP => ADP,ATP (M00049)
* Pyrimidine ribonucleotide biosynthesis, UMP => UDP/UTP,CDP/CTP (M00052)
* Glutathione biosynthesis, glutamate => glutathione (M00118)
* Pantothenate biosynthesis, valine/L-aspartate => pantothenate (M00119)
* Lipoic acid biosynthesis, plants and bacteria, octanoyl-ACP => dihydrolipoyl-E2/H (M00881)
* Molybdenum cofactor biosynthesis, GTP => molybdenum cofactor (M00880)
